Pyruvate metabolism in an organism or community that the file does not name
Subsystem of workspaceFinalTests12thSep (franciscozorrilla/Chalmers-iGEM2018), a genome-scale metabolic model of an organism or community that the file does not name. It holds 19 reactions.

- H+ + methylglyoxal + NADH -> lactaldehyde + NAD+ in the system. HMR_3854 (EC 1.1.1.21), no gene assigned.
- H+ + lactaldehyde + NADPH -> NADP+ + propane-1,2-diol in the system. Propane-1, 2-Diol:NAD+ 1-Oxidoreductase (EC 1.1.1.21), no gene assigned.
- NAD+ + propane-1,2-diol -> D-lactaldehyde + H+ + NADH in the system. HMR_8507 (EC 1.1.1.1), no gene assigned.
- D-lactaldehyde + GSH + NAD+ -> (R)-S-lactoylglutathione + H+ + NADH in the system. HMR_8502 (EC 1.1.1.1), no gene assigned.
- (R)-S-lactoylglutathione + H2O -> D-lactate + GSH in the system. HMR_3857 (EC 3.1.2.6), no gene assigned.
- D-lactate + 2 ferricytochrome C -> 2 ferrocytochrome C + 2 H+ + pyruvate in the system. (R)-Lactate:Ferricytochrome-C 2-Oxidoreductase (EC 1.1.2.4), no gene assigned.
- ATP + H+ + HCO3- + pyruvate -> ADP + OAA + Pi in the system. HMR_4143 (EC 6.4.1.1), no gene assigned.
- GTP + OAA -> CO2 + GDP + PEP in the system. HMR_4101 (EC 4.1.1.32), no gene assigned.
- D-lactate + NAD+ -> H+ + NADH + pyruvate in the system. HMR_8512 (EC 1.1.2.4), no gene assigned.
- GSH + methylglyoxal -> (R)-S-lactoylglutathione in the system. HMR_3853 (EC 4.4.1.5), no gene assigned.
- D-lactaldehyde + H2O + NAD+ -> D-lactate + H+ + NADH in the system. HMR_8504 (EC 1.2.1.3), no gene assigned.
- D-lactaldehyde + H+ + NADPH -> NADP+ + propane-1,2-diol in the system. HMR_8509 (EC 1.1.1.21, 1.1.1.2), no gene assigned.
- NAD+ + propane-1,2-diol -> H+ + lactaldehyde + NADH in the system. HMR_8508 (EC 1.1.1.1), no gene assigned.
- H2O + lactaldehyde + NAD+ -> H+ + L-lactate + NADH in the system. HMR_8503 (EC 1.2.1.4, 1.2.1.5), no gene assigned.
- malate + NAD+ -> CO2 + H+ + NADH + pyruvate in the system. HMR_4087 (EC 1.1.1.38, 1.1.1.39), no gene assigned.
- malate + NADP+ -> CO2 + H+ + NADPH + pyruvate in the system. HMR_4089 (EC 1.1.1.40), no gene assigned.
- H+ + methylglyoxal + NADPH -> hydroxyacetone + NADP+ in the system. HMR_8497 (EC 1.1.1.21, 1.1.1.2), no gene assigned.
- H+ + hydroxyacetone + NADPH -> NADP+ + propane-1,2-diol in the system. HMR_8500 (EC 1.1.1.21, 1.1.1.2), no gene assigned.
- H+ + methylglyoxal + NADPH -> D-lactaldehyde + NADP+ in the system. HMR_8501 (EC 1.1.1.79, 1.1.1.81), no gene assigned.